One subsystem of AGORA2 Helicobacter pylori Hp A 20, a genome-scale metabolic model of Helicobacter pylori Hp A 20, version 2.01: 3 reactions and 7 genes.
Reactions are grouped by the subsystem they have in other AGORA2 strains.

- 2 H+ + 2 superoxide -> Hydrogen peroxide + O2 in the cytoplasm. Superoxide Dismutase (EC 1.15.1.1), encoded by AYS74_RS03070. KEGG R00275; MetaNetX MNXR104498.
- Hydrogen peroxide + Reduced thioredoxin -> 2 H2O + Oxidized thioredoxin in the cytoplasm. hydrogen peroxide reductase (thioredoxin) (EC 1.11.1.7), encoded by AYS74_RS07645 or AYS74_RS04990. MetaNetX MNXR84323.
- 2 Hydrogen peroxide -> 2 H2O + O2 in the cytoplasm. Hydrogen-Peroxide:Hydrogen-Peroxide Oxidoreductase Ec:1.11.1.6, encoded by AYS74_RS05225 or AYS74_RS02785 or WP_000247378.1 or WP_000719597.1 or WP_000247378.1 or WP_000719597.1 or AYS74_RS05225 or AYS74_RS02785. MetaNetX MNXR1045.

Subsystem: ROS detoxification